Pathway: Oxidative phosphorylation - Bacillus anthracis SVA11
KEGG pathway bans00190
Organism: Bacillus anthracis SVA11 (Prokaryotes > Bacteria > Bacilli > Bacillus)
Projected from a reference pathway through KEGG orthologs, so not all of it need apply to this organism.
Class: Metabolism > Energy metabolism

Reactions
Succinate + Quinone => Fumarate + Hydroquinone. Quinone + Succinate <=> Hydroquinone + Fumarate (R02164, EC 1.3.5.1). Catalysed by succinate dehydrogenase flavoprotein subunit: BAPAT_4562; succinate dehydrogenase iron-sulfur subunit: BAPAT_4561; succinate dehydrogenase cytochrome b subunit: BAPAT_4563.
Ubiquinone + NADH + H+ => Ubiquinol + NAD+. Ubiquinone + NADH + H+ + 4 H+ <=> Ubiquinol + NAD+ + 4 H+ (R11945, EC 7.1.1.2). Catalysed by NADH-quinone oxidoreductase subunit A: BAPAT_5314; NADH-quinone oxidoreductase subunit B: BAPAT_5313; NADH-quinone oxidoreductase subunit C: BAPAT_5312; NADH-quinone oxidoreductase subunit D: BAPAT_5311; NADH-quinone oxidoreductase subunit H: BAPAT_5310; NADH-quinone oxidoreductase subunit I: BAPAT_5309; NADH-quinone oxidoreductase subunit J: BAPAT_5308; NADH-quinone oxidoreductase subunit K: BAPAT_5307; NADH-quinone oxidoreductase subunit L: BAPAT_5306; NADH-quinone oxidoreductase subunit M: BAPAT_5305; NADH-quinone oxidoreductase subunit N: BAPAT_5304.

Other genes on the map
BAPAT_4949: FAD-dependent pyridine nucleotide-disulfide oxidoreductase [K03885; EC 1.6.5.9]
BAPAT_5094: Pyridine nucleotide-disulfide oxidoreductase [K03885; EC 1.6.5.9]
BAPAT_1458: Menaquinol-cytochrome c reductase iron-sulfur subunit [K03886; EC 7.1.1.8]
BAPAT_1459: protein QcrB [K03887; EC 7.1.1.8]
BAPAT_1460: Menaquinol-cytochrome c reductase, cytochrome c subunit [K03888; EC 7.1.1.8]
BAPAT_3986: Protoheme IX farnesyltransferase [K02257; EC 2.5.1.141]
BAPAT_3982: Cytochrome c oxidase subunit IV bacillaceae precursor [K02277; EC 7.1.1.9]
BAPAT_3983: Cytochrome c oxidase, subunit III [K02276; EC 7.1.1.9]
BAPAT_3984: Cytochrome c oxidase, subunit I [K02274; EC 7.1.1.9]
BAPAT_3985: Cytochrome c oxidase subunit 2 [K02275; EC 7.1.1.9]
BAPAT_3987: Cytochrome oxidase assembly [K02259; EC 1.17.99.9]
BAPAT_0677: Cytochrome aa3 quinol oxidase subunit IV [K02829; EC 7.1.1.5]
BAPAT_0678: Quinol oxidase, subunit III [K02828; EC 7.1.1.5]
BAPAT_0679: Quinol oxidase, subunit 1 [K02827; EC 7.1.1.5]
BAPAT_0680: Quinol oxidase subunit 2 precursor [K02826; EC 7.1.1.5]
BAPAT_1856: cytochrome d ubiquinol oxidase subunit I [K00425; EC 7.1.1.7]
BAPAT_4844: cytochrome d ubiquinol oxidase subunit I [K00425; EC 7.1.1.7]
BAPAT_5235: cytochrome d ubiquinol oxidase subunit I [K00425; EC 7.1.1.7]
BAPAT_1857: Cytochrome d ubiquinol oxidase, subunit II [K00426; EC 7.1.1.7]
BAPAT_4020: Cytochrome d ubiquinol oxidase, subunit II-like protein [K00426; EC 7.1.1.7]
BAPAT_4845: Cytochrome d ubiquinol oxidase subunit II [K00426; EC 7.1.1.7]
BAPAT_5236: Cytochrome d ubiquinol oxidase, subunit II [K00426; EC 7.1.1.7]
BAPAT_5321: ATP synthase subunit alpha [K02111; EC 7.1.2.2, 7.2.2.1]
BAPAT_5319: ATP synthase subunit beta [K02112; EC 7.1.2.2, 7.2.2.1]
BAPAT_5320: ATP synthase subunit gamma [K02115]
BAPAT_5322: ATP synthase F1 subunit delta [K02113]
BAPAT_5318: ATP synthase subunit epsilon [K02114]
BAPAT_5325: ATP synthase subunit A [K02108]
BAPAT_5323: ATP synthase subunit B [K02109]
BAPAT_5324: ATP synthase subunit C [K02110]
BAPAT_2715: manganese-dependent inorganic pyrophosphatase [K15986; EC 3.6.1.1]
BAPAT_5168: Pyrophosphatase ppaX [K06019; EC 3.6.1.1]

Modules complete in this genome
Cytochrome bc1 complex respiratory unit (M00151)
Cytochrome c oxidase, prokaryotes (M00155)
Cytochrome aa3-600 menaquinol oxidase (M00416)
F-type ATPase, prokaryotes and chloroplasts (M00157)
